Reactions with no subsystem in Odoribacter laneus (metagenomic species pangenome msp_0216) (part 3 of 3)
Subsystem of Gut microbiome atlas model msp_0216, a genome-scale metabolic model of Odoribacter laneus (metagenomic species pangenome msp_0216). It holds 520 reactions.

reaction | equation | compartment | EC | gene rule | PMID
Lysophospholipase L1 (2-acylglycerophosphotidate, n-C14:1) (periplasm) | H2O + 1-tetradec-7-enoyl-sn-glycerol 3-phosphate => H+ + Glycerol-3-phosphate + tetradecenoate | cytosol | 3.1.1.5 | - | -
diacylglycerol kinase (n-C16:0) | ATP + 1,2-Diacyl-sn-glycerol dihexadecanoyl => ADP + 1,2-dihexadecanoyl-sn-glycerol 3-phosphate | cytosol | 2.7.1.107 | - | -
Phospholipase A1 (phosphatidate, n-C16:0) (periplasm) | H2O + 1,2-dihexadecanoyl-sn-glycerol 3-phosphate => H+ + Palmitate + 2-hexadecanoyl-sn-glycerol 3-phosphate | cytosol | 3.1.1.32 | - | -
Lysophospholipase L2 (2-acylglycerophosphotidate, n-C16:0) | H2O + 2-hexadecanoyl-sn-glycerol 3-phosphate => H+ + Glycerol-3-phosphate + Palmitate | cytosol | 3.1.1.5 | - | -
Phospholipase A2 (phosphatidate, n-C16:0) (periplasm) | H2O + 1,2-dihexadecanoyl-sn-glycerol 3-phosphate => H+ + Palmitate + 1-hexadecanoyl-sn-glycerol 3-phosphate | cytosol | 3.1.1.4 | - | -
Lysophospholipase L1 (2-acylglycerophosphotidate, n-C16:0) (periplasm) | H2O + 1-hexadecanoyl-sn-glycerol 3-phosphate => H+ + Glycerol-3-phosphate + Palmitate | cytosol | 3.1.1.5 | - | -
diacylglycerol kinase (n-C16:1) | ATP + 1,2-Diacyl-sn-glycerol dihexadec-9-enoyl => ADP + 1,2-dihexadec-9-enoyl-sn-glycerol 3-phosphate | cytosol | 2.7.1.107 | - | -
Phospholipase A1 (phosphatidate, n-C16:1) (periplasm) | H2O + 1,2-dihexadec-9-enoyl-sn-glycerol 3-phosphate => H+ + hexadecenoate + 2-hexadec-9-enoyl-sn-glycerol 3-phosphate | cytosol | 3.1.1.32 | - | -
Lysophospholipase L2 (2-acylglycerophosphotidate, n-C16:1) | H2O + 2-hexadec-9-enoyl-sn-glycerol 3-phosphate => H+ + Glycerol-3-phosphate + hexadecenoate | cytosol | 3.1.1.5 | - | -
Phospholipase A2 (phosphatidate, n-C16:1) (periplasm) | H2O + 1,2-dihexadec-9-enoyl-sn-glycerol 3-phosphate => H+ + hexadecenoate + 1-hexadec-9-enoyl-sn-glycerol 3-phosphate | cytosol | 3.1.1.4 | - | -
Lysophospholipase L1 (2-acylglycerophosphotidate, n-C16:1) (periplasm) | H2O + 1-hexadec-9-enoyl-sn-glycerol 3-phosphate => H+ + Glycerol-3-phosphate + hexadecenoate | cytosol | 3.1.1.5 | - | -
diacylglycerol kinase (n-C18:0) | ATP + 1,2-Diacyl-sn-glycerol dioctadecanoyl => ADP + 1,2-dioctadecanoyl-sn-glycerol 3-phosphate | cytosol | 2.7.1.107 | - | -
Phospholipase A1 (phosphatidate, n-C18:0) (periplasm) | H2O + 1,2-dioctadecanoyl-sn-glycerol 3-phosphate => H+ + ocdca + 2-octadecanoyl-sn-glycerol 3-phosphate | cytosol | 3.1.1.32 | - | -
Lysophospholipase L2 (2-acylglycerophosphotidate, n-C18:0) | H2O + 2-octadecanoyl-sn-glycerol 3-phosphate => H+ + Glycerol-3-phosphate + ocdca | cytosol | 3.1.1.5 | - | -
Phospholipase A2 (phosphatidate, n-C18:0) (periplasm) | H2O + 1,2-dioctadecanoyl-sn-glycerol 3-phosphate => H+ + ocdca + 1-octadecanoyl-sn-glycerol 3-phosphate | cytosol | 3.1.1.4 | - | -
Lysophospholipase L1 (2-acylglycerophosphotidate, n-C18:0) (periplasm) | H2O + 1-octadecanoyl-sn-glycerol 3-phosphate => H+ + Glycerol-3-phosphate + ocdca | cytosol | 3.1.1.5 | - | -
diacylglycerol kinase (n-C18:1) | ATP + 1,2-Diacyl-sn-glycerol dioctadec-11-enoyl => ADP + 1,2-dioctadec-11-enoyl-sn-glycerol 3-phosphate | cytosol | 2.7.1.107 | - | -
Phospholipase A1 (phosphatidate, n-C18:1) (periplasm) | H2O + 1,2-dioctadec-11-enoyl-sn-glycerol 3-phosphate => H+ + octadecenoate + 2-octadec-11-enoyl-sn-glycerol 3-phosphate | cytosol | 3.1.1.32 | - | -
Lysophospholipase L2 (2-acylglycerophosphotidate, n-C18:1) | H2O + 2-octadec-11-enoyl-sn-glycerol 3-phosphate => H+ + Glycerol-3-phosphate + octadecenoate | cytosol | 3.1.1.5 | - | -
Phospholipase A2 (phosphatidate, n-C18:1) (periplasm) | H2O + 1,2-dioctadec-11-enoyl-sn-glycerol 3-phosphate => H+ + octadecenoate + 1-octadec-11-enoyl-sn-glycerol 3-phosphate | cytosol | 3.1.1.4 | - | -
Lysophospholipase L1 (2-acylglycerophosphotidate, n-C18:1) (periplasm) | H2O + 1-octadec-11-enoyl-sn-glycerol 3-phosphate => H+ + Glycerol-3-phosphate + octadecenoate | cytosol | 3.1.1.5 | - | -
enoyl-[acyl-carrier-protein] reductase (NADH) (n-C12:1) | NADH + H+ + trans-3-cis-5-dodecenoyl-[acyl-carrier protein] => NAD + cis-dodec-5-enoyl-[acyl-carrier protein] | cytosol | 1.3.1.9 | - | -
enoyl-[acyl-carrier-protein] reductase (NADPH) (n-C12:1) | NADPH + H+ + trans-3-cis-5-dodecenoyl-[acyl-carrier protein] => NADP + cis-dodec-5-enoyl-[acyl-carrier protein] | cytosol | 1.3.1.10 | - | -
enoyl-[acyl-carrier-protein] reductase (NADH) (n-C14:1) | NADH + H+ + trans-3-cis-7-myristoleoyl-[acyl-carrier protein] => NAD + Tetradecenoyl-ACP | cytosol | 1.3.1.9 | - | -
enoyl-[acyl-carrier-protein] reductase (NADPH) (n-C14:1) | NADPH + H+ + trans-3-cis-7-myristoleoyl-[acyl-carrier protein] => NADP + Tetradecenoyl-ACP | cytosol | 1.3.1.10 | - | -
enoyl-[acyl-carrier-protein] reductase (NADH) (n-C16:1) | NADH + H+ + trans-3-cis-9-palmitoleoyl-[acyl-carrier protein] => NAD + Hexadecenoyl-ACP | cytosol | 1.3.1.9 | - | -
enoyl-[acyl-carrier-protein] reductase (NADPH) (n-C16:1) | NADPH + H+ + trans-3-cis-9-palmitoleoyl-[acyl-carrier protein] => NADP + Hexadecenoyl-ACP | cytosol | 1.3.1.10 | - | -
enoyl-[acyl-carrier-protein] reductase (NADH) (n-C18:0) | NADH + H+ + trans-octadec-2-enoyl-[acyl-carrier protein] => NAD + Octadecanoyl-ACP | cytosol | 1.3.1.9 | - | -
enoyl-[acyl-carrier-protein] reductase (NADPH) (n-C18:0) | NADPH + H+ + trans-octadec-2-enoyl-[acyl-carrier protein] => NADP + Octadecanoyl-ACP | cytosol | 1.3.1.10 | - | -
enoyl-[acyl-carrier-protein] reductase (NADH) (n-C18:1) | NADH + H+ + trans-3-cis-11-vacceoyl-[acyl-carrier protein] => NAD + Octadecenoyl-ACP | cytosol | 1.3.1.9 | - | -
enoyl-[acyl-carrier-protein] reductase (NADPH) (n-C18:1) | NADPH + H+ + trans-3-cis-11-vacceoyl-[acyl-carrier protein] => NADP + Octadecenoyl-ACP | cytosol | 1.3.1.10 | - | -
3-hydroxyacyl-CoA dehydratase (3-hydroxyoctadecanoyl-CoA) | H2O + (2E)-Octadecenoyl-CoA => (S)-3-Hydroxyoctadecanoyl-CoA | cytosol | 4.2.1.17 | - | -
fatty-acid-CoA ligase (decanoate transport via vectoral Co-A coupling) | ATP + CoA + H+ + Decanoate => PPi + AMP + Decanoyl-CoA | cytosol | 6.2.1.3 | - | -
fatty-acid-CoA ligase (hexanoate transport via vectoral Co-A coupling) | ATP + CoA + H+ + Hexanoate => PPi + AMP + Hexanoyl-CoA | cytosol | 6.2.1.3 | - | -
fatty-acid-CoA ligase (octanoate transport via vectoral Co-A coupling) | ATP + CoA + H+ + octanoate => PPi + AMP + Octanoyl-CoA | cytosol | 6.2.1.3 | - | -
Glycerophosphodiester phosphodiesterase (Glycerophosphoserine) | H2O + Glycerophosphoserine => L-Serine + Glycerol-3-phosphate | cytosol | 3.1.4.46 | - | -
Lysyl-tRNA synthetase | ATP + L-Lysine + H+ + tRNA(Lys) => PPi + AMP + L-Lysine-tRNA (Lys) | cytosol | 6.1.1.6 | - | -
murein L,D-carboxypeptidase (murein5px4p) (periplasm) | H2O + two disacharide linked murein units, pentapeptide crosslinked tetrapeptide (A2pm->D-ala) (middle of chain) <=> Ala-Ala + two disacharide linked murein units, tripeptide crosslinked tetrapeptide (A2pm->D-ala) (middle of chain) | cytosol | 3.4.17.13 | - | -
murein L,D-carboxypeptidase (murein5p5p) (periplasm) | H2O + two linked disacharide pentapeptide murein units (uncrosslinked, middle of chain) <=> Ala-Ala + two linked disacharide pentapeptide and tripeptide murein units (uncrosslinked, middle of chain) | cytosol | 3.4.17.13 | - | -
murein L,D-carboxypeptidase (murein5px3p) (periplasm) | H2O + two disacharide linked murein units, pentapeptide corsslinked tripeptide (A2pm->A2pm) (middle of chain) <=> Ala-Ala + two disacharide linked murein units, tripeptide crosslinked tripeptide (A2pm->A2pm) (middle of chain) | cytosol | 3.4.17.13 | - | -
5'-nucleotidase (dIMP) | H2O + dIMP => Phosphate + H+ + Deoxyinosine | cytosol | 3.1.3.5 | - | -
Nucleoside triphosphate tripolyhydrolase | H2O + GTP => H+ + Guanosine + Triphosphate | cytosol | 3.1.5.1 | - | -
phosphoadenylyl-sulfate reductase (glutaredoxin) | 3-phosphoadenylylsulfate + glutaredoxin (reduced) => Adenosine 3-5-bisphosphate + Sulfite + glutaredoxin (oxidized) | cytosol | 1.8.4.8 | - | -
Adenosine 3',5'-bisphosphate 3'(2')-phosphohydrolase | H2O + Adenosine 3-5-bisphosphate => Phosphate + AMP + H+ | cytosol | 3.1.3.7 | - | -
Phospholipase A1 (phosphatidylglycerol, n-C12:0) (periplasm) | H2O + Phosphatidylglycerol didodecanoyl => H+ + ddca + 2-Acyl-sn-glycero-3-phosphoglycerol dodecanoyl | cytosol | 3.1.1.32 | - | -
Lysophospholipase L2 (2-acylglycerophosphoglycerol, n-C12:0) | H2O + 2-Acyl-sn-glycero-3-phosphoglycerol dodecanoyl => H+ + ddca + Glycerophosphoglycerol | cytosol | 3.1.1.5 | - | -
Glycerophosphodiester phosphodiesterase (Glycerophosphoglycerol) | H2O + Glycerophosphoglycerol => Glycerol-3-phosphate + Glycerol | cytosol | 3.1.4.46 | - | -
Phospholipase A1 (phosphatidylglycerol, n-C14:0) (periplasm) | H2O + Phosphatidylglycerol ditetradecanoyl => H+ + Myristic acid + 2-Acyl-sn-glycero-3-phosphoglycerol tetradecanoyl | cytosol | 3.1.1.32 | - | -
Lysophospholipase L2 (2-acylglycerophosphoglycerol, n-C14:0) | H2O + 2-Acyl-sn-glycero-3-phosphoglycerol tetradecanoyl => H+ + Glycerophosphoglycerol + Myristic acid | cytosol | 3.1.1.5 | - | -
Phospholipase A1 (phosphatidylglycerol, n-C14:1) (periplasm) | H2O + Phosphatidylglycerol ditetradec-7-enoyl => H+ + tetradecenoate + 2-Acyl-sn-glycero-3-phosphoglycerol tetradec-7-enoyl | cytosol | 3.1.1.32 | - | -
Lysophospholipase L2 (2-acylglycerophosphoglycerol, n-C14:1) | H2O + 2-Acyl-sn-glycero-3-phosphoglycerol tetradec-7-enoyl => H+ + Glycerophosphoglycerol + tetradecenoate | cytosol | 3.1.1.5 | - | -
Phospholipase A1 (phosphatidylglycerol, n-C16:0) (periplasm) | H2O + Phosphatidylglycerol dihexadecanoyl => H+ + Palmitate + 2-Acyl-sn-glycero-3-phosphoglycerol hexadecanoyl | cytosol | 3.1.1.32 | - | -
Lysophospholipase L2 (2-acylglycerophosphoglycerol, n-C16:0) | H2O + 2-Acyl-sn-glycero-3-phosphoglycerol hexadecanoyl => H+ + Palmitate + Glycerophosphoglycerol | cytosol | 3.1.1.5 | - | -
Phospholipase A1 (phosphatidylglycerol, n-C16:1) (periplasm) | H2O + Phosphatidylglycerol dihexadec-9-enoyl => H+ + hexadecenoate + 2-Acyl-sn-glycero-3-phosphoglycerol hexadec-9-enoyl | cytosol | 3.1.1.32 | - | -
Lysophospholipase L2 (2-acylglycerophosphoglycerol, n-C16:1) | H2O + 2-Acyl-sn-glycero-3-phosphoglycerol hexadec-9-enoyl => H+ + Glycerophosphoglycerol + hexadecenoate | cytosol | 3.1.1.5 | - | -
Phospholipase A1 (phosphatidylglycerol, n-C18:0) (periplasm) | H2O + Phosphatidylglycerol dioctadecanoyl => H+ + ocdca + 2-Acyl-sn-glycero-3-phosphoglycerol octadecanoyl | cytosol | 3.1.1.32 | - | -
Lysophospholipase L2 (2-acylglycerophosphoglycerol, n-C18:0) | H2O + 2-Acyl-sn-glycero-3-phosphoglycerol octadecanoyl => H+ + ocdca + Glycerophosphoglycerol | cytosol | 3.1.1.5 | - | -
Phospholipase A1 (phosphatidylglycerol, n-C18:1) (periplasm) | H2O + Phosphatidylglycerol dioctadec-11-enoyl => H+ + octadecenoate + 2-Acyl-sn-glycero-3-phosphoglycerol octadec-11-enoyl | cytosol | 3.1.1.32 | - | -
Lysophospholipase L2 (2-acylglycerophosphoglycerol, n-C18:1) | H2O + 2-Acyl-sn-glycero-3-phosphoglycerol octadec-11-enoyl => H+ + Glycerophosphoglycerol + octadecenoate | cytosol | 3.1.1.5 | - | -
Phospholipase A2 (phosphatidylglycerol, n-C12:0) (periplasm) | H2O + Phosphatidylglycerol didodecanoyl => H+ + ddca + 1-Acyl-sn-glycero-3-phosphoglycerol dodecanoyl | cytosol | 3.1.1.4 | - | -
Lysophospholipase L1 (2-acylglycerophosphoglycerol, n-C12:0) (periplasm) | H2O + 1-Acyl-sn-glycero-3-phosphoglycerol dodecanoyl => H+ + ddca + Glycerophosphoglycerol | cytosol | 3.1.1.5 | - | -
Phospholipase A2 (phosphatidylglycerol, n-C14:0) (periplasm) | H2O + Phosphatidylglycerol ditetradecanoyl => H+ + Myristic acid + 1-Acyl-sn-glycero-3-phosphoglycerol tetradecanoyl | cytosol | 3.1.1.4 | - | -
Lysophospholipase L1 (2-acylglycerophosphoglycerol, n-C14:0) (periplasm) | H2O + 1-Acyl-sn-glycero-3-phosphoglycerol tetradecanoyl => H+ + Glycerophosphoglycerol + Myristic acid | cytosol | 3.1.1.5 | - | -
Phospholipase A2 (phosphatidylglycerol, n-C14:1) (periplasm) | H2O + Phosphatidylglycerol ditetradec-7-enoyl => H+ + tetradecenoate + 1-Acyl-sn-glycero-3-phosphoglycerol tetradec-7-enoyl | cytosol | 3.1.1.4 | - | -
Lysophospholipase L1 (2-acylglycerophosphoglycerol, n-C14:1) (periplasm) | H2O + 1-Acyl-sn-glycero-3-phosphoglycerol tetradec-7-enoyl => H+ + Glycerophosphoglycerol + tetradecenoate | cytosol | 3.1.1.5 | - | -
Phospholipase A2 (phosphatidylglycerol, n-C16:0) (periplasm) | H2O + Phosphatidylglycerol dihexadecanoyl => H+ + Palmitate + 1-Acyl-sn-glycero-3-phosphoglycerol hexadecanoyl | cytosol | 3.1.1.4 | - | -
Lysophospholipase L1 (2-acylglycerophosphoglycerol, n-C16:0) (periplasm) | H2O + 1-Acyl-sn-glycero-3-phosphoglycerol hexadecanoyl => H+ + Palmitate + Glycerophosphoglycerol | cytosol | 3.1.1.5 | - | -
Phospholipase A2 (phosphatidylglycerol, n-C16:1) (periplasm) | H2O + Phosphatidylglycerol dihexadec-9-enoyl => H+ + hexadecenoate + 1-Acyl-sn-glycero-3-phosphoglycerol hexadec-9-enoyl | cytosol | 3.1.1.4 | - | -
Lysophospholipase L1 (2-acylglycerophosphoglycerol, n-C16:1) (periplasm) | H2O + 1-Acyl-sn-glycero-3-phosphoglycerol hexadec-9-enoyl => H+ + Glycerophosphoglycerol + hexadecenoate | cytosol | 3.1.1.5 | - | -
Phospholipase A2 (phosphatidylglycerol, n-C18:0) (periplasm) | H2O + Phosphatidylglycerol dioctadecanoyl => H+ + ocdca + 1-Acyl-sn-glycero-3-phosphoglycerol octadecanoyl | cytosol | 3.1.1.4 | - | -
Lysophospholipase L1 (2-acylglycerophosphoglycerol, n-C18:0) (periplasm) | H2O + 1-Acyl-sn-glycero-3-phosphoglycerol octadecanoyl => H+ + ocdca + Glycerophosphoglycerol | cytosol | 3.1.1.5 | - | -
Phospholipase A2 (phosphatidylglycerol, n-C18:1) (periplasm) | H2O + Phosphatidylglycerol dioctadec-11-enoyl => H+ + octadecenoate + 1-Acyl-sn-glycero-3-phosphoglycerol octadec-11-enoyl | cytosol | 3.1.1.4 | - | -
Lysophospholipase L1 (2-acylglycerophosphoglycerol, n-C18:1) (periplasm) | H2O + 1-Acyl-sn-glycero-3-phosphoglycerol octadec-11-enoyl => H+ + Glycerophosphoglycerol + octadecenoate | cytosol | 3.1.1.5 | - | -
polyphosphate kinase | ATP + Phosphate + H+ <=> ADP + PPi | cytosol | 2.7.4.1 | - | -
UDP-N-acetyl-D-glucosamine pyrophosphohydrolase (periplasm) | H2O + UDP-N-acetylglucosamine => UMP + N-Acetyl-D-glucosamine1-phosphate | cytosol | 3.6.1.45 | - | -
N-acetyl-D-glucosamine 1-phosphatase (periplasm) | H2O + N-Acetyl-D-glucosamine1-phosphate => Phosphate + H+ + N-Acetyl-D-glucosamine | cytosol | 3.1.3.10 | - | -
ATP:N-acetyl-D-glucosamine 1-phosphotransferase | ATP + N-Acetyl-D-glucosamine <=> ADP + N-Acetyl-D-glucosamine1-phosphate | cytosol | 2.7.1.162 | - | -
UDPgalactose pyrophosphohydrolase | H2O + UDP-galactose => UMP + D-Galactose 1-phosphate | cytosol | 3.6.1.45 | - | -
D-galactose 1-phosphatase | H2O + D-Galactose 1-phosphate => Phosphate + H+ + Galactose | cytosol | 3.1.3.10 | - | -
UDP-D-glucuronate pyrophosphohydrolase (periplasm) | H2O + UDPglucuronate => UMP + D-Glucuronate 1-phosphate | cytosol | 3.6.1.45 | - | -
1,4-alpha-glucan branching enzyme | Amylose <=> Glycogen | cytosol | 2.4.1.18 | - | -
cpd00155 phosphorylase | Phosphate + H+ + Glycogen <=> Glucose-1-phosphate + glycogen(n-1) | cytosol | 2.4.1.1 | - | -
glycogen phosphorylase | Phosphate + H+ + branching glycogen <=> Glucose-1-phosphate + glycogen(n-1)branch | cytosol | 2.4.1.1 | - | -
glycogen synthase (ADPGlc) | ADPglucose + glycogen(n-1) <=> ADP + Glycogen | cytosol | 2.4.1.21 | - | -
1,4-alpha-glucan branching enzyme (glycogen -> bglycogen) | Glycogen <=> branching glycogen | cytosol | 2.4.1.18 | - | -
glycogen synthase (UDPGlc) | UDP-glucose + glycogen(n-1) <=> UDP + Glycogen | cytosol | 2.4.1.11 | - | -
fatty-acid--CoA ligase (n-C26:0), peroxisomal | ATP + CoA + H+ + hexacosanoate => PPi + AMP + Hexacosanoyl-CoA | cytosol | 6.2.1.3 | - | -
fatty-acid--CoA ligase (n-C24:0), peroxisomal | ATP + CoA + H+ + tetracosanoate => PPi + AMP + Lignoceroyl-CoA | cytosol | 6.2.1.3 | - | -
fatty-acid--CoA ligase (octadecynoate) | ATP + CoA + H+ + octadecynoate => PPi + AMP + Octadecynoyl-CoA | cytosol | 6.2.1.3 | - | -
3-hydroxyacyl-CoA dehydratase (3-hydroxyhexacosyl-CoA), peroxisomal | H2O + trans-Hexacos-2-enoyl-CoA <=> (S)-3-Hydroxyhexacosyl-CoA | cytosol | 4.2.1.17 | - | -
biotin synthase | S + Dethiobiotin => 2 H+ + BIOT | cytosol | 2.8.1.6 | - | -
cytosine 5-methyltransferase | S-Adenosyl-L-methionine + Cytosine => S-Adenosyl-homocysteine + H+ + 5-Methylcytosine | cytosol | 2.1.1.37 | - | -
dihydroxy-acid dehydratase (2,3-dihydroxy-3-methylpentanoate) | 2,3-Dihydroxy-3-methylvalerate => H2O + (R)-2-Oxo-3-methylpentanoate | cytosol | 4.2.1.9 | - | -
alpha-amylase | Starch <=> Dextrin | cytosol | 3.2.1.1 | - | -
alpha-N-arabinofuranosidase | 2 H2O + Arabinan <=> 3 L-Arabinose | cytosol | 3.2.1.55 | - | -
Salicin 6-phosphate glucohydrolase | H2O + Salicin-6P => D-glucose-6-phosphate + Saligenin | cytosol | 3.2.1.86 | - | -
xylan 1,4-beta-xylosidase | H2O + 1,4-beta-D-Xylan <=> Xylose | cytosol | 3.2.1.37 | - | -
fatty-acid--CoA ligase (Iso-C16:1) | ATP + CoA + Fatty acid (Iso-C16:1) => PPi + AMP + Iso-C16:1 CoA | cytosol | 6.2.1.3 | - | -
fatty-acid--CoA ligase (anteiso-C17:1) | ATP + CoA + Fatty acid (Anteiso-C17:1) => PPi + AMP + Anteiso-C17:1 CoA | cytosol | 6.2.1.3 | - | -
fatty-acid--CoA ligase (Iso-C17:1) | ATP + CoA + Fatty acid (Iso-C17:1) => PPi + AMP + Iso-C17:1 CoA | cytosol | 6.2.1.3 | - | -
dCMP deaminase (CMP) | H2O + CMP + H+ => NH3 + UMP | cytosol | 3.5.4.12 | - | -
NAD kinase (GTP) | NAD + GTP => NADP + GDP | cytosol | 2.7.1.23 | - | -
NAD kinase (dGTP) | NAD + dGTP => NADP + dGDP | cytosol | 2.7.1.23 | - | -
NAD kinase (dTTP) | NAD + TTP => NADP + dTDP | cytosol | 2.7.1.23 | - | -
cob(I)alamin adenosyltransferase | H2O + ATP + Cbl <=> Phosphate + PPi + Calomide | cytosol | 2.5.1.17 | - | -
CDP-glycerol:poly(glycerophosphate) glycerophosphotransferase | 45 CDPglycerol + N-Acetyl-beta-D-mannosaminyl-1,4-N-acetyl-D- glucosaminyldiphosphoundecaprenol => 45 CMP + Prenol-45n teichoic acid | cytosol | 2.7.8.12 | - | -
Poly(glycerol-phosphate) alpha-glucosyltransferase | 45 UDP-glucose + Prenol-45n teichoic acid => 45 UDP + Prenol-45n teichoic acid-glucose substituted | cytosol | 2.4.1.52 | - | -
isoheptadecanoyl-phosphatidylserine decarboxylase | CO2 + Diisoheptadecanoylphosphatidylethanolamine => 2 H+ + Diisoheptadecanoylphosphatidylserine | cytosol | 4.1.1.65 | - | -
anteisoheptadecanoyl-phosphatidylserine decarboxylase | CO2 + Dianteisoheptadecanoylphosphatidylethanolamine => 2 H+ + Dianteisoheptadecanoylphosphatidylserine | cytosol | 4.1.1.65 | - | -
isotetradecanoyl-phosphatidylserine decarboxylase | CO2 + Diisotetradecanoylphosphatidylethanolamine => 2 H+ + Diisotetradecanoylphosphatidylserine | cytosol | 4.1.1.65 | - | -
isopentadecanoyl-phosphatidylserine decarboxylase | CO2 + Diisopentadecanoylphosphatidylethanolamine => 2 H+ + Diisopentadecanoylphosphatidylserine | cytosol | 4.1.1.65 | - | -
anteisopentadecanoyl-phosphatidylserine decarboxylase | CO2 + Dianteisopentadecanoylphosphatidylethanolamine => 2 H+ + Dianteisopentadecanoylphosphatidylserine | cytosol | 4.1.1.65 | - | -
isohexadecanoyl-phosphatidylserine decarboxylase | CO2 + Diisohexadecanoylphosphatidylethanolamine => 2 H+ + Diisohexadecanoylphosphatidylserine | cytosol | 4.1.1.65 | - | -
isoheptadecanoyl-Diacylglycerol kinase | ATP + 1,2-Diisoheptadecanoyl-sn-glycerol => ADP + 1,2-diisoheptadecanoyl-sn-glycerol 3-phosphate | cytosol | 2.7.1.107 | - | -
anteisoheptadecanoyl-Diacylglycerol kinase | ATP + 1,2-Dianteisoheptadecanoyl-sn-glycerol => ADP + 1,2-dianteisoheptadecanoyl-sn-glycerol 3-phosphate | cytosol | 2.7.1.107 | - | -
isotetradecanoyl-Diacylglycerol kinase | ATP + 1,2-Diisotetradecanoyl-sn-glycerol => ADP + 1,2-diisotetradecanoyl-sn-glycerol 3-phosphate | cytosol | 2.7.1.107 | - | -
isopentadecanoyl-Diacylglycerol kinase | ATP + 1,2-Diisopentadecanoyl-sn-glycerol => ADP + 1,2-diisopentadecanoyl-sn-glycerol 3-phosphate | cytosol | 2.7.1.107 | - | -
anteisopentadecanoyl-Diacylglycerol kinase | ATP + 1,2-Dianteisopentadecanoyl-sn-glycerol => ADP + 1,2-dianteisopentadecanoyl-sn-glycerol 3-phosphate | cytosol | 2.7.1.107 | - | -
isohexadecanoyl-Diacylglycerol kinase | ATP + 1,2-Diisohexadecanoyl-sn-glycerol => ADP + 1,2-diisohexadecanoyl-sn-glycerol 3-phosphate | cytosol | 2.7.1.107 | - | -
palmitoyl-lipoteichoic acid synthesis (n=24), linked, unsubstituted | 24 CDPglycerol + Diglucosyl-1,2 dipalmitoylglycerol => 24 CMP + Palmitoyllipoteichoic acid (n=24), linked, unsubstituted | cytosol | 2.7.8.12 | - | -
palmitoyl-lipoteichoic acid synthesis (n=24), linked, glucose substituted | 24 UDP-glucose + Palmitoyllipoteichoic acid (n=24), linked, unsubstituted => 24 UDP + Palmitoyllipoteichoic acid (n=24), linked, glucose substituted | cytosol | 2.4.1.52 | - | -
myristoyl-lipoteichoic acid synthesis (n=24), linked, unsubstituted | 24 CDPglycerol + Diglucosyl-1,2 dimyristoylglycerol => 24 CMP + Myristoyllipoteichoic acid (n=24), linked, unsubstituted | cytosol | 2.7.8.12 | - | -
myristoyl-lipoteichoic acid synthesis (n=24), linked, glucose substituted | 24 UDP-glucose + Myristoyllipoteichoic acid (n=24), linked, unsubstituted => 24 UDP + Myristoyllipoteichoic acid (n=24), linked, glucose substituted | cytosol | 2.4.1.52 | - | -
stearoyl-lipoteichoic acid synthesis (n=24), linked, unsubstituted | 24 CDPglycerol + Diglucosyl-1,2 distearoylglycerol => 24 CMP + Stearoyllipoteichoic acid (n=24), linked, unsubstituted | cytosol | 2.7.8.12 | - | -
stearoyl-lipoteichoic acid synthesis (n=24), linked, glucose substituted | 24 UDP-glucose + Stearoyllipoteichoic acid (n=24), linked, unsubstituted => 24 UDP + Stearoyllipoteichoic acid (n=24), linked, glucose substituted | cytosol | 2.4.1.52 | - | -
isoheptadecanoyl-lipoteichoic acid synthesis (n=24), linked, unsubstituted | 24 CDPglycerol + Diglucosyl-1,2 diisoheptadecanoylglycerol => 24 CMP + Isoheptadecanoyllipoteichoic acid (n=24), linked, unsubstituted | cytosol | 2.7.8.12 | - | -
isoheptadecanoyl-lipoteichoic acid synthesis (n=24), linked, glucose substituted | 24 UDP-glucose + Isoheptadecanoyllipoteichoic acid (n=24), linked, unsubstituted => 24 UDP + Isoheptadecanoyllipoteichoic acid (n=24), linked, glucose substituted | cytosol | 2.4.1.52 | - | -
anteisoheptadecanoyl-lipoteichoic acid synthesis (n=24), linked, unsubstituted | 24 CDPglycerol + Diglucosyl-1,2 dianteisoheptadecanoylglycerol => 24 CMP + Anteisoheptadecanoyllipoteichoic acid (n=24), linked, unsubstituted | cytosol | 2.7.8.12 | - | -
anteisoheptadecanoyl-lipoteichoic acid synthesis (n=24), linked, glucose substituted | 24 UDP-glucose + Anteisoheptadecanoyllipoteichoic acid (n=24), linked, unsubstituted => 24 UDP + Anteisoheptadecanoyllipoteichoic acid (n=24), linked, glucose substituted | cytosol | 2.4.1.52 | - | -
isotetradecanoyl-lipoteichoic acid synthesis (n=24), linked, unsubstituted | 24 CDPglycerol + Diglucosyl-1,2 diisotetradecanoylglycerol => 24 CMP + Isotetradecanoyllipoteichoic acid (n=24), linked, unsubstituted | cytosol | 2.7.8.12 | - | -
isotetradecanoyl-lipoteichoic acid synthesis (n=24), linked, glucose substituted | 24 UDP-glucose + Isotetradecanoyllipoteichoic acid (n=24), linked, unsubstituted => 24 UDP + Isotetradecanoyllipoteichoic acid (n=24), linked, glucose substituted | cytosol | 2.4.1.52 | - | -
isopentadecanoyl-lipoteichoic acid synthesis (n=24), linked, unsubstituted | 24 CDPglycerol + Diglucosyl-1,2 diisopentadecanoylglycerol => 24 CMP + Isopentadecanoyllipoteichoic acid (n=24), linked, unsubstituted | cytosol | 2.7.8.12 | - | -
isopentadecanoyl-lipoteichoic acid synthesis (n=24), linked, glucose substituted | 24 UDP-glucose + Isopentadecanoyllipoteichoic acid (n=24), linked, unsubstituted => 24 UDP + Isopentadecanoyllipoteichoic acid (n=24), linked, glucose substituted | cytosol | 2.4.1.52 | - | -
anteisopentadecanoyl-lipoteichoic acid synthesis (n=24), linked, unsubstituted | 24 CDPglycerol + Diglucosyl-1,2 dianteisopentadecanoylglycerol => 24 CMP + Anteisopentadecanoyllipoteichoic acid (n=24), linked, unsubstituted | cytosol | 2.7.8.12 | - | -
anteisopentadecanoyl-lipoteichoic acid synthesis (n=24), linked, glucose substituted | 24 UDP-glucose + Anteisopentadecanoyllipoteichoic acid (n=24), linked, unsubstituted => 24 UDP + Anteisopentadecanoyllipoteichoic acid (n=24), linked, glucose substituted | cytosol | 2.4.1.52 | - | -
isohexadecanoyl-lipoteichoic acid synthesis (n=24), linked, unsubstituted | 24 CDPglycerol + Diglucosyl-1,2 diisohexadecanoylglycerol => 24 CMP + Isohexadecanoyllipoteichoic acid (n=24), linked, unsubstituted | cytosol | 2.7.8.12 | - | -
isohexadecanoyl-lipoteichoic acid synthesis (n=24), linked, glucose substituted | 24 UDP-glucose + Isohexadecanoyllipoteichoic acid (n=24), linked, unsubstituted => 24 UDP + Isohexadecanoyllipoteichoic acid (n=24), linked, glucose substituted | cytosol | 2.4.1.52 | - | -
fatty-acid--CoA ligase (Iso-C14:0) | ATP + CoA + H+ + fa1 => PPi + AMP + Iso-C14:0 CoA | cytosol | 6.2.1.3 | - | -
fatty-acid--CoA ligase (anteiso-C15:0) | ATP + CoA + H+ + fa4 => PPi + AMP + Anteiso-C15:0 CoA | cytosol | 6.2.1.3 | - | -
fatty-acid--CoA ligase (Iso-C15:0) | ATP + CoA + H+ + fa3 => PPi + AMP + Iso-C15:0 CoA | cytosol | 6.2.1.3 | - | -
fatty-acid--CoA ligase (Iso-C16:0) | ATP + CoA + H+ + fa6 => PPi + AMP + Iso-C16:0 CoA | cytosol | 6.2.1.3 | - | -
fatty-acid--CoA ligase (anteiso-C17:0) | ATP + CoA + H+ + fa12 => PPi + AMP + Anteiso-C17:0 CoA | cytosol | 6.2.1.3 | - | -
fatty-acid--CoA ligase (Iso-C17:0) | ATP + CoA + H+ + fa11 => PPi + AMP + Iso-C17:0 CoA | cytosol | 6.2.1.3 | - | -
Ferrochelatase | Protoporphyrin + Iron(II) mycobactin T <=> Heme + 2 H+ + mycobactin T | cytosol | - | - | -
ferrochelatase | Fe2+ + Protoporphyrin <=> Heme + 2 H+ | cytosol | - | - | -
Mycobactin Fe transfer | Iron(II) mycobactin T <=> Fe2+ + mycobactin T | cytosol | - | - | -
S-Adenosyl-L-methionine:tRNA (guanine-N1-)-methyltransferase | S-Adenosyl-L-methionine + tRNA guanine => S-Adenosyl-homocysteine + H+ + tRNA containing N1-methylguanine | cytosol | 2.1.1.31 | - | -
S-Adenosyl-L-methionine:tRNA (guanine-N7-)-methyltransferase | S-Adenosyl-L-methionine + tRNA guanine => S-Adenosyl-homocysteine + tRNA containing N7-methylguanine | cytosol | 2.1.1.33 | - | -
S-Adenosyl-L-methionine:tRNA (guanosine-2'-O-)-methyltransferase | S-Adenosyl-L-methionine + tRNA guanine => S-Adenosyl-homocysteine + H+ + tRNA containing 2'-O-methylguanosine | cytosol | 2.1.1.34 | - | -
rxn11599 | H2O + Penicillin G => H+ + Benzylpenicilloic acid | cytosol | 3.5.2.6 | - | -
4-(phosphonooxy)threonine:NAD oxidoreductase | NAD + 4-(Phosphonooxy)-threonine <=> NADH + CO2 + 3-Amino-2-oxopropyl phosphate | cytosol | 1.1.1.262 | - | -
Plasmenylcholine 2-acylhydrolase | H2O + Plasmenylcholine => Carboxylic acid + H+ + 1-Alkenylglycerophosphocholine | cytosol | 3.1.1.4 | - | -
Gly-Cys aminopeptidase | H2O + Gly-Cys => Glycine + L-Cysteine | cytosol | 3.4.11.2 | - | -
Gly-Leu aminopeptidase | H2O + Gly-Leu => Glycine + L-Leucine | cytosol | 3.4.11.2 | - | -
Gly-Phe aminopeptidase | H2O + Gly-Phe => Glycine + L-Phenylalanine | cytosol | 3.4.11.2 | - | -
Gly-Try aminopeptidase | H2O + Gly-Tyr => Glycine + L-Tyrosine | cytosol | 3.4.11.2 | - | -
3-Hydroxybutyryl-CoA-hydratase | H2O + Crotonyl-CoA <=> 3-Hydroxybutyryl-CoA | cytosol | - | - | -
3-Hydroxybutyryl-CoA-reductase | NAD + 3-Hydroxybutyryl-CoA <=> NADH + H+ + Acetoacetyl-CoA | cytosol | - | - | -
ferredoxin-NADP reductase | NADP + H+ + ferrodoxin (reduced form 4:2) <=> NADPH + ferrodoxin (oxidized form 4:2) | cytosol | 1.18.1.2 | - | -
Peptidoglycan subunit synthesis | 2 Undecaprenyl-diphospho-N-acetylmuramoyl--N-acetylglucosamine-L-ala-D-glu-meso-2-6-diaminopimeloyl-D-ala-D-ala => 2 H+ + 2 Bactoprenyl diphosphate + two linked disacharide pentapeptide murein units (uncrosslinked, middle of chain) | cytosol | - | - | -
ATP:N-acetyl-D-hexosamine 1-phosphotransferase | ATP + N-Acetyl-D-hexosamine <=> ADP + N-Acetyl-alpha-D-hexosamine 1-phosphate | cytosol | 2.7.1.162 | - | -
[enzyme]-S-sulfanylcysteine:tRNA-uridine sulfurtransferase(ATP-hydrolysing) | ATP + tRNA uridine + C15812 <=> PPi + AMP + C15811 + tRNA containing s2U | cytosol | 2.8.1.4 | - | -
Alditol:NAD+ 1-oxidoreductase | NADH + H+ + Aldose => NAD + Alditol | cytosol | 1.1.1.21 | - | -
Alditol:NADP+ 1-oxidoreductase | NADP + Alditol <=> NADPH + H+ + Aldose | cytosol | 1.1.1.21 | - | -
indolepyruvate ferredoxin oxidoreductase (hydroxyphenylpyvurate) | CoA + p-hydroxyphenylpyruvate + 2 ferredoxin (oxidized) 2[4Fe-4S] <=> CO2 + H+ + 4-Hydroxyphenylacetyl-CoA + 2 ferredoxin (reduced) 2[4Fe-4S] | cytosol | - | - | -
Ech Hydrogenase | ferredoxin (reduced) 2[4Fe-4S] <=> ferredoxin (oxidized) 2[4Fe-4S] | cytosol | - | - | -